AGORA2 Aeromonas hydrophila 259: Miscellaneous
Organism: Aeromonas hydrophila 259
17 reactions and 33 genes.

1. ADP:alpha-D-aldose-1-phosphate adenylyltransferase
   ADP + beta-L-Aldose 1-phosphate ⇌ ADP-aldose + phosphate  (cytosol)
   Genes: WP_041203856.1 or WP_017765338.1 or WP_017785881.1

2. Alcohol Dehydrogenase (Methanol), EC 1.1.1.244
   methanol + NAD+ ⇌ formaldehyde + H+ + NADH  (cytosol)
   Genes: WP_017784543.1

3. Amide hydrolase
   Amide + H2O ⇌ R total + Ammonium  (cytosol)
   Genes: F882_RS0121125 or F882_RS0107690 or WP_017784641.1

4. cyclic 2,3-diphosphoglycerate synthase
   2,3-bisphosphonato-D-glycerate(5-) + ATP + H+ ⇌ ADP + Cyclic 2,3-bisphospho-D-glycerate + phosphate  (cytosol)
   Genes: F882_RS0117335 or WP_005309431.1

5. D-Glyceraldehyde 3-phosphate phosphatase
   L-arginine + Glyceraldehyde 3-phosphate ⇌ H+ + L-N2-(2-Carboxyethyl)arginine + phosphate  (cytosol)
   Genes: F882_RS0110110 or WP_017784937.1

6. Carboxylic Acid Dissociation, EC 4.2.1.1
   CO2 + H2O ⇌ H+ + Bicarbonate  (cytosol)
   Genes: WP_005308055.1 or F882_RS0103290 or F882_RS0117790 or WP_005309014.1 or WP_017784150.1

7. Peptidylproline Cis-Trans-Isomerase, EC 5.2.1.8
   Peptidylproline-(Omega=0) ⇌ Peptidylproline-(Omega=180)  (cytosol)
   Genes: WP_017784737.1 or WP_017784819.1

8. Methylated-DNA-[Protein]-Cysteine S-Methyltransferase, EC 2.1.1.63
   Protein-L-Cysteine + Dna-Containing-6-O-Methylguanine ⇌ Protein-S-Methyl-L-Cysteine + Dna-Containing-Guanine  (cytosol)
   Genes: F882_RS0108445 or WP_005301558.1

9. alcohol:NAD+ oxidoreductase
   2-Hydroxymethylnaphthalene + NAD+ ⇌ 2-Naphthaldehyde + H+ + NADH  (cytosol)
   Genes: WP_017784855.1 or F882_RS0100375 or F882_RS0121225 or WP_017786089.1 or WP_017783856.1 or F882_RS0102480

10. alcohol:NAD+ oxidoreductase
   1-Hydroxymethylnaphthalene + NAD+ ⇌ 1-Naphthaldehyde + H+ + NADH  (cytosol)
   Genes: WP_017786089.1 or F882_RS0102480 or WP_017783856.1 or WP_017784855.1 or F882_RS0100375 or F882_RS0121225

11. NAD+:peptide-diphthamide N-(ADP-D-ribosyl)transferase
   NAD+ + Peptide diphthamide ⇌ H+ + Nicotinamide + Peptide N-(ADP-D-ribosyl)diphthamide  (cytosol)
   Genes: WP_017783844.1 or F882_RS0100290

12. primary_alcohol:NAD+ oxidoreductase
   Primary alcohol + NAD+ ⇌ Aldehyde + H+ + NADH  (cytosol)
   Genes: F882_RS0121225 or F882_RS0100375 or WP_017784855.1 or WP_017783856.1 or F882_RS0102480 or WP_017786089.1

13. Aldehyde:oxygen oxidoreductase
   Aldehyde + H2O + O2 → R total + Hydrogen peroxide + H+  (cytosol)
   Genes: WP_026141612.1

14. [Acetyl-CoA carboxylase] phosphate phosphohydrolase
   [Acetyl-CoA carboxylase] phosphate + H2O ⇌ [Acetyl-CoA carboxylase] + H+ + phosphate  (cytosol)
   Genes: WP_026141771.1

15. Peroxidase (Multiple Substrates), EC 1.11.1.21, 1.11.1.6, 1.11.1.7
   Hydrogen peroxide + methanol → formaldehyde + 2 H2O  (cytosol)
   Genes: F882_RS0104635 or (WP_005299113.1 or F882_RS0104635 or WP_017785575.1)

16. Secondary_alcohol:NAD+ oxidoreductase
   Secondary alcohol + NAD+ ⇌ H+ + Ketone + NADH  (cytosol)
   Genes: WP_017786089.1 or F882_RS0102480 or WP_017783856.1 or WP_017784855.1 or F882_RS0100375 or F882_RS0121225

17. (S)-Methylmalonate Semialdehyde:Oxygen Oxidoreductase Valine, Leucine And Isoleucine Degradation, EC 1.2.3.1
   Methylmalonate + Hydrogen peroxide + H+ ⇌ 2-methyl-3-oxopropanoate + H2O + O2  (cytosol)
   Genes: WP_026141612.1